iSF_1195 (pascalaldo/bigg_models_data): Lipopolysaccharide Biosynthesis / Recycling
Organism: an organism or community that the file does not name
59 reactions and 46 genes.
The model file names no subsystems; reactions are grouped by the subsystem or pathway that their identifiers have in BiGG, VMH, KEGG or MetaCyc, so a group may be only a fragment of its pathway.

1. core oligosaccharide lipid A transport via ABC system (periplasm) (COLIPAabcpp)
   ATP [cytosol] + core oligosaccharide lipid A [cytosol] + H2O [cytosol] -> ADP [cytosol] + core oligosaccharide lipid A [periplasm] + H+ [cytosol] + Phosphate [cytosol]
   Genes: SF0910

2. Lipid A core kinase (periplasm) (COLIPAKpp)
   core oligosaccharide lipid A + Undecaprenyl diphosphate -> core oligosaccharide lipid A diphosphate + Undecaprenyl phosphate  (periplasm)
   Genes: SF2261

3. core oligosaccharide lipid A diphosphate transport via ABC system (periplasm to extracellular) (COLIPAPabctex)
   ATP [cytosol] + core oligosaccharide lipid A diphosphate [periplasm] + H2O [cytosol] -> ADP [cytosol] + core oligosaccharide lipid A diphosphate [extracellular space] + H+ [cytosol] + Phosphate [cytosol]
   Genes: SF3240 and SF3241 and SF3239 and SF4228 and SF4227

4. undecaprenyl phosphate transport (cytoplasm to periplasm) (UDCPPtppi)
   Undecaprenyl phosphate [periplasm] -> Undecaprenyl phosphate [cytosol]

5. undecaprenyl phosphate-L-Ara4FN transferase (UPLA4FNT)
   Undecaprenyl phosphate + uridine 5''-diphospho-{beta}-4-deoxy-4-formamido-L-arabinose -> undecaprenyl phosphate-4-amino-4-formyl-L-arabinose + UDP  (cytosol)
   Genes: SF2333

6. undecaprenyl phosphate-L-Ara4FN formylase (UPLA4FNF)
   H2O + undecaprenyl phosphate-4-amino-4-formyl-L-arabinose -> Formate + undecaprenyl phosphate-4-amino-4-deoxy-L-arabinose  (cytosol)
   Genes: SF2335

7. transport (cytoplasm to periplasm) (ULA4Ntppi)
   undecaprenyl phosphate-4-amino-4-deoxy-L-arabinose [cytosol] -> undecaprenyl phosphate-4-amino-4-deoxy-L-arabinose [periplasm]
   Genes: arnE and SF2337

8. 4-amino-4-deoxy-L-arabinotransferase (LPS lipid A modification, periplasmic face of membrane)) (LA4NTpp)
   core oligosaccharide lipid A + undecaprenyl phosphate-4-amino-4-deoxy-L-arabinose -> 4-Amino-4-deoxy-L-arabinose modified core oligosaccharide lipid A + Undecaprenyl phosphate  (periplasm)
   Genes: SF2336

9. arabinose modified core oligosaccharide lipid A transport via ABC system (periplasm to extracellular) (ACOLIPAabctex)
   4-Amino-4-deoxy-L-arabinose modified core oligosaccharide lipid A [periplasm] + ATP [cytosol] + H2O [cytosol] -> 4-Amino-4-deoxy-L-arabinose modified core oligosaccharide lipid A [extracellular space] + ADP [cytosol] + H+ [cytosol] + Phosphate [cytosol]
   Genes: SF3240 and SF3241 and SF3239 and SF4228 and SF4227

10. core oligosaccharide lipid A transport via ABC system (periplasm to extracellular) (COLIPAabctex)
   ATP [cytosol] + core oligosaccharide lipid A [periplasm] + H2O [cytosol] -> ADP [cytosol] + core oligosaccharide lipid A [extracellular space] + H+ [cytosol] + Phosphate [cytosol]
   Genes: SF3240 and SF3241 and SF3239 and SF4228 and SF4227

11. core oligosaccharide lipid A:hexadecanoate transferase (n-C16:0) (extracellular membrane) (LIPAHT2ex)
   core oligosaccharide lipid A + H+ + Hexadecanoate (n-C16:0) -> H2O + hepta-acylated core oligosaccharide lipid A (E. coli)  (extracellular space)
   Genes: SF0658

12. enterobacterial common antigen (x4) core oligosaccharide lipid A transport via ABC system (periplasm to extracellular) (ECA4COLIPAabctex)
   ATP [cytosol] + (enterobacterial common antigen)x4 core oligosaccharide lipid A [periplasm] + H2O [cytosol] -> ADP [cytosol] + (enterobacterial common antigen)x4 core oligosaccharide lipid A [extracellular space] + H+ [cytosol] + Phosphate [cytosol]
   Genes: SF3240 and SF3241 and SF3239 and SF4228 and SF4227

13. enterobacterial common antigen transferase (flippase, cytoplasm to periplasm) (ECAtpp)
   Undecaprenyl-diphospho N-acetylglucosamine-N-acetylmannosaminuronate-N-acetamido-4,6-dideoxy-D-galactose [cytosol] -> Undecaprenyl-diphospho N-acetylglucosamine-N-acetylmannosaminuronate-N-acetamido-4,6-dideoxy-D-galactose [periplasm]
   Genes: SF3866

14. enterobacterial common antigen polymerase (periplasm) (ECAP1pp)
   2 Undecaprenyl-diphospho N-acetylglucosamine-N-acetylmannosaminuronate-N-acetamido-4,6-dideoxy-D-galactose -> (enterobacterial common antigen)x2 undecaprenyl-diphosphate + H+ + Undecaprenyl diphosphate  (periplasm)
   Genes: SF3868 and SF3859

15. enterobacterial common antigen polymerase (periplasm) (ECAP2pp)
   (enterobacterial common antigen)x2 undecaprenyl-diphosphate + Undecaprenyl-diphospho N-acetylglucosamine-N-acetylmannosaminuronate-N-acetamido-4,6-dideoxy-D-galactose -> (enterobacterial common antigen)x3 undecaprenyl-diphosphate + H+ + Undecaprenyl diphosphate  (periplasm)
   Genes: SF3868 and SF3859

16. enterobacterial common antigen polymerase (periplasm) (ECAP3pp)
   (enterobacterial common antigen)x3 undecaprenyl-diphosphate + Undecaprenyl-diphospho N-acetylglucosamine-N-acetylmannosaminuronate-N-acetamido-4,6-dideoxy-D-galactose -> (enterobacterial common antigen)x4 undecaprenyl-diphosphate + H+ + Undecaprenyl diphosphate  (periplasm)
   Genes: SF3868 and SF3859

17. glucosyltransferase I (LPS core synthesis) (GLCTR1)
   inner core oligosaccharide lipid A (E coli) + UDPglucose -> glucosyl-inner core oligosaccharide lipid A + H+ + UDP  (cytosol)
   Genes: SF3668

18. KDO(2)-lipid IV A transport via ABC system (periplasm to extracellular) (K2L4Aabctex)
   ATP [cytosol] + H2O [cytosol] + KDO(2)-lipid IV(A) [periplasm] -> ADP [cytosol] + H+ [cytosol] + KDO(2)-lipid IV(A) [extracellular space] + Phosphate [cytosol]
   Genes: SF3240 and SF3241 and SF3239 and SF4228 and SF4227

19. 3-deoxy -D-manno-octulosonic -acid 8-phosphate synthase (KDOPS), EC 2.5.1.55
   D-Arabinose 5-phosphate + H2O + Phosphoenolpyruvate -> 3-Deoxy-D-manno-octulosonate 8-phosphate + Phosphate  (cytosol)
   Genes: SF1218

20. 3-deoxy-manno-octulosonate-8-phosphatase (KDOPP), EC 3.1.3.45
   H2O + 3-Deoxy-D-manno-octulosonate 8-phosphate -> 3-Deoxy-D-manno-2-octulosonate + Phosphate  (cytosol)
   Genes: SF3238

21. 3-deoxy-manno-octulosonate cytidylyltransferase (KDOCT2), EC 2.7.7.38
   CTP + 3-Deoxy-D-manno-2-octulosonate -> CMP-3-deoxy-D-manno-octulosonate + Diphosphate  (cytosol)
   Genes: SF0914

22. 3-deoxy-D-manno-octulosonic acid transferase (MOAT), EC 2.4.99.12
   CMP-3-deoxy-D-manno-octulosonate + 2,3,2'3'-Tetrakis(beta-hydroxymyristoyl)-D-glucosaminyl-1,6-beta-D-glucosamine 1,4'-bisphosphate -> CMP + H+ + KDO-lipid IV(A)  (cytosol)
   Genes: SF3672

23. 3-deoxy-D-manno-octulosonic acid transferase (MOAT2), EC 2.4.99.13
   CMP-3-deoxy-D-manno-octulosonate + KDO-lipid IV(A) -> CMP + H+ + KDO(2)-lipid IV(A)  (cytosol)
   Genes: SF3672

24. Endotoxin Synthesis (lauroyl transferase) (EDTXS1), EC 2.3.1.241
   Dodecanoyl-ACP (n-C12:0ACP) + KDO(2)-lipid IV(A) -> acyl carrier protein + KDO(2)-lipid IV(A) with laurate  (cytosol)
   Genes: SF1061

25. UDP-N-acetylglucosamine acyltransferase (UAGAAT), EC 2.3.1.129
   (R)-3-Hydroxytetradecanoyl-[acyl-carrier protein] + UDP-N-acetyl-D-glucosamine <-> acyl carrier protein + UDP-3-O-(3-hydroxytetradecanoyl)-N-acetylglucosamine  (cytosol)
   Genes: SF1098 and SF0171

26. UDP-3-O-acetylglucosamine deacetylase (UHGADA), EC 3.5.1.108
   H2O + UDP-3-O-(3-hydroxytetradecanoyl)-N-acetylglucosamine -> Acetate + UDP-3-O-(3-hydroxytetradecanoyl)-D-glucosamine  (cytosol)
   Genes: SF0093

27. UDP-3-O-(3-hydroxymyristoyl)glucosamine acyltransferase (U23GAAT), EC 2.3.1.191
   (R)-3-Hydroxytetradecanoyl-[acyl-carrier protein] + UDP-3-O-(3-hydroxytetradecanoyl)-D-glucosamine -> acyl carrier protein + H+ + UDP-2,3-bis(3-hydroxytetradecanoyl)glucosamine  (cytosol)
   Genes: SF0169

28. Lipid A disaccaride synthase (LPADSS), EC 2.4.1.182
   2,3-Bis(3-hydroxytetradecanoyl)-beta-D-glucosaminyl 1-phosphate + UDP-2,3-bis(3-hydroxytetradecanoyl)glucosamine -> H+ + Lipid A Disaccharide + UDP  (cytosol)
   Genes: SF0172

29. Tetraacyldisaccharide 4'kinase (TDSK), EC 2.7.1.130
   ATP + Lipid A Disaccharide -> ADP + H+ + 2,3,2'3'-Tetrakis(beta-hydroxymyristoyl)-D-glucosaminyl-1,6-beta-D-glucosamine 1,4'-bisphosphate  (cytosol)
   Genes: SF0911

30. UDP-sugar hydrolase (USHD), EC 3.6.1.54
   H2O + UDP-2,3-bis(3-hydroxytetradecanoyl)glucosamine -> 2 H+ + 2,3-Bis(3-hydroxytetradecanoyl)-beta-D-glucosaminyl 1-phosphate + UMP  (cytosol)
   Genes: SF0455

31. Endotoxin Synthesis (myristoyl transferase) (EDTXS2), EC 2.3.1.243
   KDO(2)-lipid IV(A) with laurate + Myristoyl-ACP (n-C14:0ACP) -> acyl carrier protein + KDO(2)-lipid (A)  (cytosol)
   Genes: SF1865

32. heptosyltransferase I (LPS core synthesis) (HEPT1), EC 2.4
   ADP-L-glycero-D-manno-heptose + KDO(2)-lipid (A) -> ADP + H+ + heptosyl-kdo2-lipidA  (cytosol)
   Genes: SF3661

33. heptosyltransferase II (LPS core synthesis) (HEPT2), EC 2
   ADP-L-glycero-D-manno-heptose + heptosyl-kdo2-lipidA -> ADP + H+ + heptosyl-heptosyl-kdo2-lipidA  (cytosol)
   Genes: SF3660

34. LPS heptose kinase I (LPS core synthesis) (HEPK1)
   ATP + heptosyl-heptosyl-kdo2-lipidA -> ADP + H+ + phospho-heptosyl-heptosyl-kdo2-lipidA  (cytosol)
   Genes: SF3667

35. heptosyltransferase III (LPS core synthesis) (HEPT3)
   ADP-L-glycero-D-manno-heptose + phospho-heptosyl-heptosyl-kdo2-lipidA -> ADP + H+ + heptosyl-phospho-heptosyl-heptosyl-kdo2-lipidA  (cytosol)
   Genes: SF3669

36. lipid A transport via ABC system (periplasm) (LIPAabcpp)
   ATP [cytosol] + H2O [cytosol] + KDO(2)-lipid (A) [cytosol] -> ADP [cytosol] + H+ [cytosol] + KDO(2)-lipid (A) [periplasm] + Phosphate [cytosol]
   Genes: SF0910

37. lipid A transport via ABC system (periplasm to extracellular) (LIPAabctex)
   ATP [cytosol] + H2O [cytosol] + KDO(2)-lipid (A) [periplasm] -> ADP [cytosol] + H+ [cytosol] + KDO(2)-lipid (A) [extracellular space] + Phosphate [cytosol]
   Genes: SF3240 and SF3241 and SF3239 and SF4228 and SF4227

38. Lipid A:hexadecanoate transferase (n-C16:0) (extracellular membrane) (LIPAHTex)
   H+ + Hexadecanoate (n-C16:0) + KDO(2)-lipid (A) -> H2O + hepta-acylated KDO(2)-lipid (A)  (extracellular space)
   Genes: SF0658

39. phosphoethanolamine transferase (c-C16:1) (PETNT161pp)
   KDO(2)-lipid (A) + phosphatidylethanolamine (dihexadec-9enoyl, n-C16:1) -> 1,2-Diacyl-sn-glycerol (dihexadec-9-enoyl, n-C16:1) + phosphoethanolamine KDO(2)-lipid (A)  (periplasm)
   Genes: SF3580

40. phosphoethanolamine lipid A transport via ABC system (periplasm to extracellular) (ENLIPAabctex)
   ATP [cytosol] + phosphoethanolamine KDO(2)-lipid (A) [periplasm] + H2O [cytosol] -> ADP [cytosol] + phosphoethanolamine KDO(2)-lipid (A) [extracellular space] + H+ [cytosol] + Phosphate [cytosol]
   Genes: SF3240 and SF3241 and SF3239 and SF4228 and SF4227

41. phosphoethanolamine transferase (c-C16:1) (PETNT181pp)
   KDO(2)-lipid (A) + phosphatidylethanolamine (dioctadec-11-enoyl, n-C18:1) -> 1,2-Diacyl-sn-glycerol (dioctadec-11-enoyl, n-C18:1) + phosphoethanolamine KDO(2)-lipid (A)  (periplasm)
   Genes: SF3580

42. Endotoxin Synthesis (palmitoleoyl ACP) (EDTXS3)
   cis-hexadec-9-enoyl-[acyl-carrier protein] (n-C16:1) + KDO(2)-lipid IV(A) -> acyl carrier protein + KDO(2)-lipid IV(A) with palmitoleoyl  (cytosol)
   Genes: SF2444

43. Endotoxin Synthesis (myristoyl transferase) (EDTXS4)
   KDO(2)-lipid IV(A) with palmitoleoyl + Myristoyl-ACP (n-C14:0ACP) -> acyl carrier protein + cold adapted KDO(2)-lipid (A)  (cytosol)
   Genes: SF1865

44. lipid (cold) A transport via ABC system (periplasm) (LIPACabcpp)
   ATP [cytosol] + H2O [cytosol] + cold adapted KDO(2)-lipid (A) [cytosol] -> ADP [cytosol] + H+ [cytosol] + cold adapted KDO(2)-lipid (A) [periplasm] + Phosphate [cytosol]
   Genes: SF0910

45. cold lipid A transport via ABC system (periplasm to extracellular) (CLIPAabctex)
   ATP [cytosol] + H2O [cytosol] + cold adapted KDO(2)-lipid (A) [periplasm] -> ADP [cytosol] + H+ [cytosol] + cold adapted KDO(2)-lipid (A) [extracellular space] + Phosphate [cytosol]
   Genes: SF3240 and SF3241 and SF3239 and SF4228 and SF4227

46. O16 antigen (x4) core oligosaccharide lipid A transport via ABC system (periplasm to extracellular) (O16A4COLIPAabctex)
   ATP [cytosol] + H2O [cytosol] + (O16 antigen)x4 core oligosaccharide lipid A [periplasm] -> ADP [cytosol] + H+ [cytosol] + (O16 antigen)x4 core oligosaccharide lipid A [extracellular space] + Phosphate [cytosol]
   Genes: SF3240 and SF3241 and SF3239 and SF4228 and SF4227

47. rhamanosyl-N-acetylglucosamyl-undecaprenyl diphosphate O-acetyltransferase (LPS O16 antigen biosynthesis) (O16AT)
   Acetyl-CoA + rhamanosyl-N-acetylglucosamyl-undecaprenyl diphosphate -> O-acetyl-rhamanosyl-N-acetylglucosamyl-undecaprenyl diphosphate + CoA  (cytosol)
   Genes: wbbJ

48. glucosyltransferase II (LPS O16 antigen biosynthesis) (O16GLCT2)
   galactofuranosyl-glucosyl-O-acetyl-rhamanosyl-N-acetylglucosamyl-undecaprenyl diphosphate + UDPglucose -> H+ + O16 antigen undecaprenyl diphosphate + UDP  (cytosol)

49. sedoheptulose 7-phosphate isomerase (S7PI), EC 5.3.1.28
   Sedoheptulose 7-phosphate -> D-Glycero-D-manno-heptose 7-phosphate  (cytosol)
   Genes: SF0272

50. D-glycero-D-manno-heptose 7-phosphate kinase (GMHEPK)
   ATP + D-Glycero-D-manno-heptose 7-phosphate -> ADP + D-Glycero-D-manno-heptose 1,7-bisphosphate + H+  (cytosol)
   Genes: SF3093

51. D-glycero-D-manno-heptose 1,7-bisphosphate phosphatase (GMHEPPA)
   D-Glycero-D-manno-heptose 1,7-bisphosphate + H2O -> D-Glycero-D-manno-heptose 1-phosphate + Phosphate  (cytosol)
   Genes: SF0191

52. D-glycero-D-manno-hepose 1-phosphate adenyltransferase (GMHEPAT), EC 2.7.7.70
   ATP + D-Glycero-D-manno-heptose 1-phosphate + H+ -> ADP-D-glycero-D-manno-heptose + Diphosphate  (cytosol)
   Genes: SF3093

53. ADP-D-glycero-D-manno-heptose epimerase (AGMHE), EC 5.1.3.20
   ADP-D-glycero-D-manno-heptose -> ADP-L-glycero-D-manno-heptose  (cytosol)
   Genes: SF3659

54. UDP-glucuronate C-4'' decarboxylase (UDPGDC), EC 1.1.1.305
   NAD+ + UDP-D-glucuronate -> CO2 + NADH + UDP-4-keto-pyranose  (cytosol)
   Genes: SF2334

55. UDP-4''-ketopentose:UDP-4-amino-4-deoxy-L-arabinose aminotransferase (UDPKAAT), EC 2.6.1.87
   L-Glutamate + UDP-4-keto-pyranose <-> 2-Oxoglutarate + uridine 5''-diphospho-{beta}-4-deoxy-4-amino-L-arabinose  (cytosol)
   Genes: SF2332

56. UDP-L-Ara4N formyltransferase (ULA4NFT), EC 2.1.2.13
   10-Formyltetrahydrofolate + uridine 5''-diphospho-{beta}-4-deoxy-4-amino-L-arabinose -> H+ + 5,6,7,8-Tetrahydrofolate + uridine 5''-diphospho-{beta}-4-deoxy-4-formamido-L-arabinose  (cytosol)
   Genes: SF2334

57. glucosyltransferase III (LPS core synthesis) (GLCTR3)
   glucosyl-galactosyl-glucosyl-inner core oligosaccharide lipid A + UDPglucose -> glucosyl-glucosyl-galactosyl-glucosyl-inner core oligosaccharide lipid A + H+ + UDP  (cytosol)
   Genes: SF3664

58. phosphoethanolamine lipid IVa transport via vector periplasm to extracellular (ENLIPIDAt1ex)
   periplasmic lipid A binding protein + 1' Phosphoethanolamin lipidIVa -> 1' Phosphoethanolamin lipidIVa  (periplasm)
   Genes: (SF3241 and SF4228 and SF4227) or (SF3241 and SF4228 and SF4227 and SF3239)

59. phosphoethanolamine lipid IVa transport via vector periplasm to extracellular (ENLIPIDAt2ex)
   1' Phosphoethanolamin lipidIVa [periplasm] -> periplasmic lipid A binding protein [periplasm] + 1' Phosphoethanolamin lipidIVa [extracellular space]
   Genes: SF0051 and SF0640

Genes: SF3240, SF3241, SF3239, SF4228, SF4227, SF3659, SF2261, SF0910, SF3868, SF3859, SF3866, SF1061, SF1865, SF2444, SF3668, SF3093, SF0191, SF3667, SF3661, SF3660, SF3669, SF0914, SF3238, SF1218, SF2336, SF0658, SF0172, SF3672, wbbJ, SF3580, SF0272, SF0911, SF0169, SF1098, SF0171, SF2334, SF2332, SF0093, arnE, SF2337, SF2335, SF2333, SF0455, SF0051, SF0640, SF3664